374_genome (pavan-kumar-s/community_modelling): (aminomethyl)phosphonate degradation
Organism: an organism or community that the file does not name
4 reactions and 2 genes.

1. AMP:diphosphate phospho-D-ribosyltransferase (rxn00139_c0), EC 2.4.2.8
   PRPP + Adenine -> H+ + AMP + PPi  (cytosol)
   Genes: NODE_4_145384_143237

2. GMP:diphosphate 5-phospho-alpha-D-ribosyltransferase (rxn00915_c0), EC 2.4.2.22
   PRPP + Guanine -> H+ + PPi + GMP  (cytosol)
   Genes: NODE_2_205325_204753 or NODE_4_145384_143237

3. 1-(5'-Phosphoribosyl)-5-amino-4-imidazolecarboxamide:pyrophosphate phosphoribosyltransferase (rxn03039_c0), EC 2.4.2.7
   PRPP + 5-Amino-4-imidazolecarboxyamide -> H+ + PPi + AICAR  (cytosol)

4. adenine phosphoribosyltransferase (rxn12778_c0), EC 2.4.2.7
   H+ + PPi + AICAR <-> PRPP + C04051  (cytosol)